One subsystem of AGORA2 Campylobacter jejuni RM1221, a genome-scale metabolic model of Campylobacter jejuni RM1221, version 2.01: 6 reactions and 9 genes.

1. D-Fructose 1-Phosphate D-Glyceraldehyde-3-Phosphate-Lyase, EC 4.1.2.13
   D-Fructose 1-phosphate <-> Dihydroxyacetone phosphate + D-Glyceraldehyde  (cytosol)
   Genes: CJE_RS03495

2. GDP-D-Mannose Dehydratase, EC 4.2.1.47
   GDP-alpha-D-mannose(2-) -> GDP-4-dehydro-6-deoxy-alpha-D-mannose(2-) + H2O  (cytosol)
   Genes: WP_002867271.1 or CJE_RS08000

3. GDP-L-Fucose Synthase, EC 1.1.1.271
   GDP-4-dehydro-6-deoxy-alpha-D-mannose(2-) + H+ + NADPH -> GDP-L-fucose(2-) + NADP+  (cytosol)
   Genes: CJE_RS08005

4. Phosphomannomutase, EC 5.4.2.8
   D-Mannose 1-phosphate <-> D-Mannose 6-phosphate  (cytosol)
   Genes: CJE_RS07915

5. salicylaldehyde:NAD+ oxidoreductase
   H2O + NAD+ + Salicylaldehyde <-> 2 H+ + NADH + Salicylic acid, o-Hydroxybenzoic acid  (cytosol)
   Genes: CJE_RS05820 or WP_002859182.1

6. xylose isomerase, EC 5.3.1.5
   D-glucose <-> D-Fructose  (cytosol)
   Genes: CJE_RS08460 or WP_002860682.1

Genes: CJE_RS03495, CJE_RS08005, WP_002867271.1, CJE_RS08000, CJE_RS07915, CJE_RS05820, WP_002859182.1, CJE_RS08460, WP_002860682.1

Subsystem: Fructose and mannose metabolism